One subsystem of SRR9275422.asm1 (Gibbons-Lab/2021_microbiome_course_data), a genome-scale metabolic model of an organism or community that the file does not name: 4 reactions and 3 genes.
The model file names no subsystems; reactions are grouped by the subsystem or pathway that their identifiers have in BiGG, VMH, KEGG or MetaCyc, so a group may be only a fragment of its pathway.

reaction | equation | compartment | EC | gene rule | PMID
2-dehydro-3-deoxy-phosphogluconate aldolase | 4 Hydroxy 2 oxoglutarate <-> Glyoxylate + Pyruvate | cytosol | 4.1.3.16, 4.1.3.42 | - | -
Glyoxylate oxidase | Glyoxylate + H2O + Nicotinamide adenine dinucleotide -> 2 H+ + Nicotinamide adenine dinucleotide - reduced + Oxalate | cytosol | - | k141_28_210 | -
Serine-glyoxilate aminotransferase | Glyoxylate + L-Serine <-> Glycine + Hydroxypyruvate | cytosol | 2.6.1.45 | - | -
(3R)-3-Hydroxybutanoyl-CoA hydro-lyase | (R)-3-Hydroxybutyryl-CoA <-> Crotonoyl-CoA + H2O | cytosol | 4.2.1.55 | k141_10_233 or k141_10_234 | -

Subsystem: Glyoxylate and dicarboxylate metabolism